# Lysine degradation - Mycobacterium sp. VKM Ac-1817D
KEGG pathway myv00310
Organism: Mycobacterium sp. VKM Ac-1817D (Prokaryotes > Bacteria > Actinomycetota > Mycobacterium)
Projected from a reference pathway through KEGG orthologs, so not all of it need apply to this organism.
Class: Metabolism > Amino acid metabolism

[Reactions]
5-Aminopentanoate <=> 5-Oxopentanoate. 5-Aminopentanoate + 2-Oxoglutarate <=> 5-Oxopentanoate + L-Glutamate (R02274, EC 2.6.1.48). Catalysed by 4-aminobutyrate aminotransferase / (S)-3-amino-2-methylpropionate transaminase / 5-aminovalerate transaminase: G155_07940, G155_02880, G155_13470.
5-Oxopentanoate <=> Glutarate. 5-Oxopentanoate + NAD+ + H2O <=> Glutarate + NADH + H+ (R02401, EC 1.2.1.20). Catalysed by succinate-semialdehyde dehydrogenase / glutarate-semialdehyde dehydrogenase: G155_07890, G155_02885, G155_28895, G155_24585, G155_04855, G155_28180.
Glutaryl-CoA => Crotonoyl-CoA. Glutaryl-CoA + Electron-transferring flavoprotein <=> Crotonoyl-CoA + Reduced electron-transferring flavoprotein + CO2 (R02488, EC 1.3.8.6). Catalysed by glutaryl-CoA dehydrogenase: G155_07945, G155_09885.
Crotonoyl-CoA => (S)-3-Hydroxybutanoyl-CoA. (S)-3-Hydroxybutanoyl-CoA <=> Crotonoyl-CoA + H2O (R03026, EC 4.2.1.17). Catalysed by enoyl-CoA hydratase: G155_22985, G155_20175, G155_14235, G155_11180; 3-hydroxyacyl-CoA dehydrogenase / enoyl-CoA hydratase / 3-hydroxybutyryl-CoA epimerase: G155_05695.
(S)-3-Hydroxybutanoyl-CoA <=> Acetoacetyl-CoA. (S)-3-Hydroxybutanoyl-CoA + NAD+ <=> Acetoacetyl-CoA + NADH + H+ (R01975, EC 1.1.1.35). Catalysed by 3-hydroxyacyl-CoA dehydrogenase: G155_00535; 3-hydroxyacyl-CoA dehydrogenase / enoyl-CoA hydratase / 3-hydroxybutyryl-CoA epimerase: G155_05695.
Acetoacetyl-CoA => Acetyl-CoA. 2 Acetyl-CoA <=> CoA + Acetoacetyl-CoA (R00238, EC 2.3.1.16, 2.3.1.9). Catalysed by acetyl-CoA C-acetyltransferase: G155_22965, G155_10630, G155_16405, G155_05690, G155_06395, G155_01955, G155_04795, G155_21215, G155_01490, G155_24470, G155_26180, G155_26270.
L-2-Aminoadipate 6-semialdehyde <=> L-2-Aminoadipate (R13037). Catalysed by L-aminoadipate-semialdehyde dehydrogenase: G155_09015.
Enzyme N6-(dihydrolipoyl)lysine => Enzyme N6-(lipoyl)lysine. Enzyme N6-(dihydrolipoyl)lysine + NAD+ <=> Enzyme N6-(lipoyl)lysine + NADH + H+ (R07618, EC 1.8.1.4). Catalysed by dihydrolipoyl dehydrogenase: G155_25880.
4-Trimethylammoniobutanal => 4-Trimethylammoniobutanoate. 4-Trimethylammoniobutanal + NAD+ + H2O <=> 4-Trimethylammoniobutanoate + NADH + H+ (R03283, EC 1.2.1.3). Catalysed by aldehyde dehydrogenase (NAD+): G155_10815, G155_05120, G155_20475, G155_20525, G155_01255, G155_01350, G155_13830, G155_04170, G155_12000.
